Beta-alanine metabolism in Salmonella enterica subsp enterica serovar Dublin str 3246
Subsystem of AGORA2 Salmonella enterica subsp enterica serovar Dublin str 3246, a genome-scale metabolic model of Salmonella enterica subsp enterica serovar Dublin str 3246, version 2.01. It holds 4 reactions and 3 genes.

- 4-Aminobutanal + Water + Nicotinamide adenine dinucleotide -> 4-Aminobutanoate + 2 proton + Nicotinamide adenine dinucleotide - reduced in the cytosol. Aminobutyraldehyde Dehydrogenase (EC 1.2.1.-, 1.2.1.19, 1.2.1.3), encoded by SD3246_RS22465 or SD3246_RS15175.
- 4-Aminobutanal + Water + Nicotinamide adenine dinucleotide phosphate <-> 4-Aminobutanoate + 2 proton + Nicotinamide adenine dinucleotide phosphate - reduced in the cytosol. 4-Aminobutyraldehyde:nad[c]+ oxidoreductase (EC 1.2.1.3), encoded by SD3246_RS22465.
- L-aspartate + proton -> beta-alanine + Carbon dioxide in the cytosol. Aspartate 1-Decarboxylase (EC 4.1.1.11, 4.1.1.15), encoded by 909945.3.193.peg.
- beta-Aminopropion aldehyde + Water + Nicotinamide adenine dinucleotide -> beta-alanine + 2 proton + Nicotinamide adenine dinucleotide - reduced in the cytosol. Beta-Aminopropion Aldehyde:NAD+ Oxidoreductase, encoded by SD3246_RS22465.

Genes: SD3246_RS22465, SD3246_RS15175, 909945.3.193.peg